One subsystem of AGORA2 Klebsiella pneumoniae ATCC 25955, a genome-scale metabolic model of Klebsiella pneumoniae ATCC 25955, version 2.01: 12 reactions and 15 genes.
Reactions are grouped by the subsystem they have in other AGORA2 strains.

1. N-Acetyl-D-galactosaminyl-(N-acetylneuraminyl)-D-galactosyl-D-glucosylceramide Hydrolase
   N-Acetyl-D-galactosaminyl-1,4-beta-N-acetylneuraminyl-2,3-alpha-D- galactosyl-1,4-beta-D-glucosylceramide + H2O <-> N-acetylneuraminate + GA2  (cytoplasm)
   Genes: WP_004174521.1 or WP_002912825.1 or K685_RS0110600 or K685_RS0122400 or K685_RS0100935

2. (N-Acetylneuraminyl)-D-galactosyl-D-glucosylceramide hydrolase
   beta-D-Galactosyl-1,4-beta-D-glucosylceramide + N-acetylneuraminate <-> alpha-N-acetylneuraminosyl-(2->3)-beta-D-galactosyl-(1->4)-beta-D-glucosylceramide(1-) + H2O  (cytoplasm)
   Genes: K685_RS0100935 or WP_002912825.1 or WP_004174521.1 or K685_RS0122400 or K685_RS0110600

3. beta-D-Galactosyl-1,4-beta-D-glucosylceramide galactohydrolase
   beta-D-Galactosyl-1,4-beta-D-glucosylceramide + H2O <-> D-Galactose + D-glucosyl-N-acylsphingosine  (cytoplasm)
   Genes: WP_004222103.1 or WP_004147366.1 or K685_RS0112370 or K685_RS0120760 or K685_RS0109795 or K685_RS0114665

4. beta-D-Galactosyl-1,4-beta-D-glucosylceramide galactohydrolase
   beta-D-Galactosyl-1,4-beta-D-glucosylceramide + H2O <-> beta D-Galactose + D-glucosyl-N-acylsphingosine  (cytoplasm)
   Genes: K685_RS0114665 or WP_004147366.1 or K685_RS0112370 or WP_004222103.1 or K685_RS0109795 or K685_RS0120760

5. Phosphatidate Phosphatase, EC 3.1.3.4
   ceramide 1-phosphate(2-) + H2O -> N-acylsphingosine + phosphate  (cytoplasm)
   Genes: WP_002911505.1

6. Sphingomyelin Synthase (Homo Sapiens)
   N-acylsphingosine + Phosphatidylcholine -> diglyceride + sphingomyelin betaine  (cytoplasm)
   Genes: WP_002921035.1

7. Sphingomyelin Phosphodiesterase, EC 3.1.4.12
   H2O + sphingomyelin betaine -> choline phosphate(1-) + N-acylsphingosine + H+  (cytoplasm)
   Genes: K685_RS0112345

8. S-Adenosyl-L-Methionine:Phosphodimethylethanolamine N-Methyltransferase, EC 2.1.1.103
   Phosphodimethylethanolamine + S-Adenosyl-L-methionine <-> S-Adenosyl-L-homocysteine + choline phosphate(1-)  (cytoplasm)
   Genes: WP_004150429.1

9. S-Adenosyl-L-Methionine:Methylethanolamine Phosphate N-Methyltransferase, EC 2.1.1.103
   N-methylethanolaminium phosphate(1-) + S-Adenosyl-L-methionine <-> Phosphodimethylethanolamine + S-Adenosyl-L-homocysteine + 2 H+  (cytoplasm)
   Genes: WP_004150429.1

10. Phosphatidate Phosphatase, EC 3.1.3.4
   H2O + sphingosine 1-phosphate(1-) -> phosphate + sphingosine(1+)  (cytoplasm)
   Genes: WP_002911505.1

11. Sialidase, Cytosol (Neu2)
   N-acetylneuraminosyl-D-galactosyl-N-acetyl-D-galactosaminyl-(N-acetylneuraminosyl)-D-galactosyl-D-glucosylceramide dianion + H2O -> N-acetylneuraminate + ganglioside GM1  (cytoplasm)
   Genes: K685_RS0100935 or K685_RS0122400 or K685_RS0110600 or WP_002912825.1 or WP_004174521.1

12. 3-Sn-Phosphatidate Phosphohydrolase Sphingolipid Metabolism, EC 3.1.3.4
   H2O + (2S,3R)-2-azaniumyl-3-hydroxyoctadecyl phosphate -> phosphate + sphinganine(1+)  (cytoplasm)
   Genes: WP_002911505.1

Subsystem: Sphingolipid metabolism